AGORA2 Streptococcus pneumoniae 2072047: Purine catabolism
Organism: Streptococcus pneumoniae 2072047
7 reactions and 6 genes.

reaction | equation | compartment | EC | gene rule | PMID
5AIZCDC: 5aizc decarboxylase | 5-amino-1-(5-phospho-D-ribosyl)imidazole-4-carboxylate + proton -> 5-amino-1-(5-phospho-D-ribosyl)imidazole + Carbon dioxide | cytosol | 4.1.1.21 | (AMCSP08_RS04895 and AMCSP08_RS04900) or AMCSP08_RS04900 or AMCSP08_RS04895 | -
PUNP2: Purine-Nucleoside Phosphorylase (Deoxyadenosine) | 2-deoxyadenosine + hydrogenphosphate <-> 2-Deoxy-D-ribose 1-phosphate + Adenine | cytosol | 2.4.2.1 | AMCSP08_RS09605 or AMCSP08_RS09595 | -
PUNP4: Purine-Nucleoside Phosphorylase (Deoxyguanosine) | Deoxyguanosine + hydrogenphosphate <-> 2-Deoxy-D-ribose 1-phosphate + Guanine | cytosol | 2.4.2.1, 2.4.2.4 | AMCSP08_RS09605 or AMCSP08_RS09595 | -
PUNP6: Purine-Nucleoside Phosphorylase (Deoxyinosine) | Deoxyinosine + hydrogenphosphate <-> 2-Deoxy-D-ribose 1-phosphate + Hypoxanthine | cytosol | 2.4.2.1, 2.4.2.4 | AMCSP08_RS09595 or AMCSP08_RS09605 | -
PUNP5: Purine-Nucleoside Phosphorylase (Inosine) | Inosine + hydrogenphosphate <-> Hypoxanthine + alpha-D-Ribose 1-phosphate | cytosol | 2.4.2.1, 2.4.2.15 | AMCSP08_RS09605 or AMCSP08_RS09595 | -
PUNP3: Purine-Nucleoside Phosphorylase (Guanosine) | Guanosine + hydrogenphosphate <-> Guanine + alpha-D-Ribose 1-phosphate | cytosol | 2.4.2.1, 2.4.2.15 | AMCSP08_RS09605 or AMCSP08_RS09595 | -
XPPT: xanthine phosphoribosyltransferase | 5-Phospho-alpha-D-ribose 1-diphosphate + Xanthine -> Diphosphate + Xanthosine 5-phosphate | cytosol | 2.4.2.22, 2.4.2.8 | AMCSP08_RS14940 or AMCSP08_RS12765 | -